# De Novo Triacylglycerol Biosynthesis TG(14:0/18:3(9Z,12Z,15Z)/22:5(4Z,7Z,10Z,13Z,16Z)) (SMP0064160, PW065170)

Organism: Mus musculus
Category: Metabolic

## Steps
1. NADH + Dihydroxyacetone phosphate + Hydrogen Ion => NAD + Glycerol 3-phosphate; catalyst: Glycerol-3-phosphate dehydrogenase [NAD(+)], cytoplasmic (Gpd1)
2. Tetradecanoyl-CoA + Glycerol 3-phosphate => Coenzyme A + LPA(14:0/0:0); catalyst: Glycerol-3-phosphate acyltransferase 1, mitochondrial (Gpam)
3. Transport: LPA(14:0/0:0) [Mitochondrial Outer Membrane] => LPA(14:0/0:0) [Endoplasmic Reticulum Membrane]
4. alpha-Linolenoyl-CoA + LPA(14:0/0:0) => Coenzyme A + PA(14:0/18:3(9Z,12Z,15Z)); catalyst: 1-acyl-sn-glycerol-3-phosphate acyltransferase beta (Agpat2)
5. Water + PA(14:0/18:3(9Z,12Z,15Z)) => DG(14:0/18:3(9Z,12Z,15Z)/0:0) + Phosphate; catalyst: Phosphatidate phosphatase LPIN1 (Lpin1)
6. DG(14:0/18:3(9Z,12Z,15Z)/0:0) + Osbondoyl-CoA => Coenzyme A + TG(14:0/18:3(9Z,12Z,15Z)/22:5(4Z,7Z,10Z,13Z,16Z)); catalyst: Diacylglycerol O-acyltransferase 1 (Dgat1)

## Linked pathways
Glycolysis via Dihydroxyacetone phosphate

## Proteins
Diacylglycerol O-acyltransferase 1 (Dgat1, Q9Z2A7); Glycerol-3-phosphate acyltransferase 1, mitochondrial (Gpam, Q61586); Phosphatidate phosphatase LPIN1 (Lpin1, Q91ZP3); 1-acyl-sn-glycerol-3-phosphate acyltransferase beta (Agpat2, Q8K3K7); Glycerol-3-phosphate dehydrogenase [NAD(+)], cytoplasmic (Gpd1, P13707)

## Metabolites
Coenzyme A; DG(14:0/18:3(9Z,12Z,15Z)/0:0); Dihydroxyacetone phosphate; Glycerol 3-phosphate; Hydrogen Ion; LPA(14:0/0:0); NAD; NADH; Osbondoyl-CoA; PA(14:0/18:3(9Z,12Z,15Z)); Phosphate; TG(14:0/18:3(9Z,12Z,15Z)/22:5(4Z,7Z,10Z,13Z,16Z)); Tetradecanoyl-CoA; Water; alpha-Linolenoyl-CoA

## Summary
A triglyceride (TG, triacylglycerol, TAG, or triacylglyceride) is an ester derived from glycerol and three fatty acids. Triglycerides are the main constituents of body fat in humans and other animals, as well as vegetable fat. They are also present in the blood to enable the bidirectional transference of adipose fat and blood glucose from the liver, and are a major component of human skin oils (Wikipedia). De novo biosynthesis of triglycerides is also known as the phosphatidic acid pathway, and it is mainly associated with the liver and adipose tissue. All membrane-localized enzymes are coloured dark green in the image. First, dihydroxyacetone phosphate (or glycerone phosphate) from glycolysis is used by the cytosolic enzyme glycerol-3-phosphate dehydrogenase [NAD(+)] to synthesize sn-glycerol 3-phosphate. Second, the mitochondrial outer membrane enzyme glycerol-3-phosphate acyltransferase esterifies an acyl-group to the sn-1 position of sn-glycerol 3-phosphate to form 1-acyl-sn-glycerol 3-phosphate (lysophosphatidic acid or LPA). The next three steps are localized to the endoplasmic reticulum membrane. The enzyme 1-acyl-sn-glycerol-3-phosphate acyltransferase converts LPA into phosphatidic acid (1,2-diacyl-sn-glycerol 3-phosphate) by esterifying an acyl-group to the sn-2 position of the glycerol backbone. Next, magnesium-dependent phosphatidate phosphatase catalyzes the conversion of phosphatidic acid into diacylglycerol. Last, the enzyme diacylglycerol O-acyltransferase synthesizes triacylglycerol from diacylglycerol and a fatty acyl-CoA.